2702.328 (emmamglass/bacterialvaginosis_interactions): Primary bile acid biosynthesis
Organism: Gardnerella vaginalis
4 reactions and 1 gene.
The model file names no subsystems; reactions are grouped by the subsystem or pathway that their identifiers have in BiGG, VMH, KEGG or MetaCyc, so a group may be only a fragment of its pathway.
Gene identifiers with a prefix, such as metg:HT051_02635, appear to be sequence matches in KEGG and can belong to other species.

1. Glycochenodeoxycholate amidohydrolase (rxn02795_c), EC 3.5.1.24
   Glycochenodeoxycholate + H2O ⇌ Glycine + Chenodiol  (cytosol)
   Genes: metg:HT051_02635

2. Glycocholate amidohydrolase (rxn04068_c), EC 3.5.1.24
   Glycocholate + H2O ⇌ Cholate + Glycine  (cytosol)
   Genes: metg:HT051_02635

3. Taurocholate amidohydrolase (rxn02015_c), EC 3.5.1.24
   Taurocholate + H2O ⇌ Taurine + Cholate  (cytosol)
   Genes: metg:HT051_02635

4. chenodeoxycholoyltaurine amidohydrolase (rxn02796_c), EC 3.5.1.24, 3.5.1.74
   Taurochenodeoxycholate + H2O ⇌ Taurine + Chenodiol  (cytosol)
   Genes: metg:HT051_02635